Cardiolipin Biosynthesis CL(20:2(11Z,14Z)/20:3(11Z,14Z,17Z)/22:6(4Z,7Z,10Z,13Z,16Z,19Z)/20:5(5Z,8Z,11Z,14Z,17Z)) (SMP0248583)

Organism: Homo sapiens
Category: Metabolite Pathway / Metabolic

Description
Cardiolipin (CL) is an important component of the inner mitochondrial membrane where it constitutes about 20% of the total lipid composition. It is essential for the optimal function of numerous enzymes that are involved in mitochondrial energy metabolism (Wikipedia). Cardiolipin biosynthesis occurs mainly in the mitochondria, but there also exists an alternative synthesis route for CDP-diacylglycerol that takes place in the endoplasmic reticulum. This second route may supplement this pathway. All membrane-localized enzymes are coloured dark green in the image. First, dihydroxyacetone phosphate (or glycerone phosphate) from glycolysis is used by the cytosolic enzyme glycerol-3-phosphate dehydrogenase [NAD(+)] to synthesize sn-glycerol 3-phosphate. Second, the mitochondrial outer membrane enzyme glycerol-3-phosphate acyltransferase esterifies an acyl-group to the sn-1 position of sn-glycerol 3-phosphate to form 1-acyl-sn-glycerol 3-phosphate (lysophosphatidic acid or LPA). Third, the enzyme 1-acyl-sn-glycerol-3-phosphate acyltransferase converts LPA into phosphatidic acid (PA or 1,2-diacyl-sn-glycerol 3-phosphate) by esterifying an acyl-group to the sn-2 position of the glycerol backbone. PA is then transferred to the inner mitochondrial membrane to continue cardiolipin synthesis. Fourth, magnesium-dependent phosphatidate cytidylyltransferase catalyzes the conversion of PA into CDP-diacylglycerol. Fifth, CDP-diacylglycerol--glycerol-3-phosphate 3-phosphatidyltransferase synthesizes phosphatidylglycerophosphate (PGP). Sixth, phosphatidylglycerophosphatase and protein-tyrosine phosphatase dephosphorylates PGP to form phosphatidylglycerol (PG). Last, cardiolipin synthase catalyzes the synthesis of cardiolipin by transferring a phosphatidyl group from a second CDP-diacylglycerol to PG. It requires a divalent metal cation cofactor.

Reactions among these elements
1. Dihydroxyacetone phosphate + NADH => Glycerol 3-phosphate + NAD; enzyme: Glycerol-3-phosphate dehydrogenase [NAD(+)], cytoplasmic (GPD1)
2. Eicosadienoyl-CoA + Glycerol 3-phosphate => Coenzyme A + LysoPA(20:2(11Z,14Z)/0:0); enzyme: Glycerol-3-phosphate acyltransferase (GPAM)

Proteins
Glycerol-3-phosphate dehydrogenase [NAD(+)], cytoplasmic (GPD1, P21695); 1-Acyl-sn-glycerol-3-phosphate acyltransferase epsilon (AGPAT5, Q9NUQ2); Phosphatidate cytidylyltransferase 2 (CDS2, O95674); CDP-diacylglycerol--glycerol-3-phosphate 3-phosphatidyltransferase, mitochondrial (PGS1, Q32NB8); Phosphatidylglycerophosphatase and protein-tyrosine phosphatase 1 (PTPMT1, Q8WUK0); Cardiolipin synthase (CRLS1, Q9UJA2); Glycerol-3-phosphate acyltransferase

Genes in the diagram
GPAM

Metabolites
Coenzyme A; Cytidine monophosphate; Cytidine triphosphate; Dihydroxyacetone phosphate; Eicosadienoyl-CoA; Eicosatrienoyl-CoA; Glycerol 3-phosphate; Hydrogen Ion; LysoPA(20:2(11Z,14Z)/0:0); NAD; NADH; PG(16:0/16:0); Phosphate; Pyrophosphate; Water

References
PMID 16678169, PMID 21173190, PMID 22409430, PMID 16460752, PMID 24549054, PMID 7772607, PMID 14702039, PMID 17974005